NAD metabolism in Enterococcus faecalis B16457
Subsystem of AGORA2 Enterococcus faecalis B16457, a genome-scale metabolic model of Enterococcus faecalis B16457, version 2.01. It holds 11 reactions and 9 genes.

1. NAD Kinase (NADK), EC 2.7.1.23
   ATP + NAD+ → ADP + H+ + NADP+  (cytosol)
   Genes: Q95_RS06690

2. NAD kinase (dTTP) (NADK2), EC 2.7.1.23
   dTTP + NAD+ → dTDP + H+ + NADP+  (cytosol)
   Genes: Q95_RS06690

3. NADH peroxidase (NPR)
   Hydrogen peroxide + H+ + NADH → 2 H2O + NAD+  (cytosol)
   Genes: Q95_RS09430

4. Purine-Nucleoside Phosphorylase (PNP), EC 2.4.2.-, 2.4.2.1
   phosphate + N-Ribosylnicotinamide ⇌ H+ + Nicotinamide + alpha-D-Ribose 1-phosphate  (cytosol)
   Genes: (Q95_RS17910 or Q95_RS17915) or Q95_RS17910

5. nicotinamidase (NNAM), EC 3.5.1.19
   H2O + Nicotinamide → Nicotinate + Ammonium  (cytosol)
   Genes: Q95_RS03965

6. NAPRTase (NAPRT), EC 2.4.2.11
   H+ + Nicotinate + 5-Phospho-alpha-D-ribose 1-diphosphate → Nicotinate D-ribonucleotide + Diphosphate  (cytosol)
   Genes: Q95_RS06885

7. Nicotinate-Nucleotide Adenylyltransferase (NNATr), EC 2.7.7.1, 2.7.7.18
   ATP + H+ + Nicotinate D-ribonucleotide → Deamino-NAD+ + Diphosphate  (cytosol)
   Genes: 1151187.3.412_4.peg

8. NAD synthase (nh3) (NADS1), EC 6.3.1.5, 6.3.5.1
   ATP + Deamino-NAD+ + Ammonium → AMP + H+ + NAD+ + Diphosphate  (cytosol)
   Genes: 1151187.3.649.peg

9. Nicotinate-nucleotide dimethylbenzimidazole phosphoribosyltransferase (NNDMBRT), EC 2.4.2.21
   5,6-Dimethylbenzimidazole + Nicotinate D-ribonucleotide → N1-(5-Phospho-alpha-D-ribosyl)-5,6-dimethylbenzimidazole + H+ + Nicotinate  (cytosol)

10. nucleotide phosphatase (NP1_r), EC 2.4.2.1
   H+ + Nicotinate + alpha-D-Ribose 1-phosphate ⇌ Nicotinate D-ribonucleoside + phosphate  (cytosol)
   Genes: Q95_RS17910 or Q95_RS17915

11. Nicotinate D-Ribonucleotide Phosphohydrolase (NT5C), EC 3.1.3.-, 3.1.3.5
   H2O + Nicotinate D-ribonucleotide → Nicotinate D-ribonucleoside + phosphate  (cytosol)
   Genes: Q95_RS17365

Genes: Q95_RS06690, 1151187.3.649.peg, Q95_RS06885, Q95_RS03965, 1151187.3.412_4.peg, Q95_RS17910, Q95_RS17915, Q95_RS09430, Q95_RS17365